Glycerophospholipid metabolism in Escherichia coli str. K-12 substr. MG1655 (part 2 of 2)
Subsystem of PKT (anicetdji/metabolic-modelling), a genome-scale metabolic model of Escherichia coli str. K-12 substr. MG1655. It holds 248 reactions and 26 genes.
The model file names no subsystems; reactions are grouped by the subsystem or pathway that their identifiers have in BiGG, VMH, KEGG or MetaCyc, so a group may be only a fragment of its pathway.

- Applipoprotein + Phosphatidylethanolamine (dihexadecanoyl, n-C16:0) => 2-Acyl-sn-glycero-3-phosphoethanolamine (n-C16:0) + Lipoprotein in the periplasm. Apolipoprotein N-acyltransferase (phosphatidylethanolamine, periplasm), encoded by lpp and lnt.
- Acetol cytosol + H+ + NADH => (R)-Propane-1,2-diol + NAD+ in the cytosol. Aldose reductase (acetol), encoded by gldA.
- Sn-Glycero-3-phosphocholine + H2O => Choline + Glycerol 3-phosphate + H+ in the cytosol. Glycerophosphodiester phosphodiesterase (Glycerophosphocholine) (EC 3.1.4.2, 3.1.4.46), encoded by ugpQ.
- Sn-Glycero-3-phosphocholine + H2O => Choline + Glycerol 3-phosphate + H+ in the periplasm. Glycerophosphodiester phosphodiesterase (Glycerophosphocholine) (EC 3.1.4.2, 3.1.4.46), encoded by glpQ.
- Glycerophosphoserine + H2O => Glycerol 3-phosphate + H+ + L-Serine in the cytosol. Glycerophosphodiester phosphodiesterase (Glycerophosphoserine) (EC 3.1.4.46), encoded by ugpQ.
- Glycerophosphoserine + H2O => Glycerol 3-phosphate + H+ + L-Serine in the periplasm. Glycerophosphodiester phosphodiesterase (Glycerophosphoserine) (EC 3.1.4.46), encoded by glpQ.
- Sn-Glycero-3-phospho-1-inositol + H2O => Glycerol 3-phosphate + H+ + Myo-Inositol in the cytosol. Glycerophosphodiester phosphodiesterase (Glycerophosphoinositol) (EC 3.1.4.44), encoded by ugpQ.
- Sn-Glycero-3-phospho-1-inositol + H2O => Glycerol 3-phosphate + H+ + Myo-Inositol in the periplasm. Glycerophosphodiester phosphodiesterase (Glycerophosphoinositol) (EC 3.1.4.44), encoded by glpQ.
- 2-dodecanoyl-sn-glycerol 3-phosphate + H2O => Dodecanoate (n-C12:0) + Glycerol 3-phosphate + 2 H+ in the cytosol. Lysophospholipase L2 (2-acylglycerophosphotidate, n-C12:0) (EC 3.1.1.5), encoded by pldB.
- 2-tetradecanoyl-sn-glycerol 3-phosphate + H2O => Glycerol 3-phosphate + 2 H+ + Tetradecanoate (n-C14:0) in the cytosol. Lysophospholipase L2 (2-acylglycerophosphotidate, n-C14:0) (EC 3.1.1.5), encoded by pldB.
- 2-tetradec-7-enoyl-sn-glycerol 3-phosphate + H2O => Glycerol 3-phosphate + 2 H+ + Tetradecenoate (n-C14:1) in the cytosol. Lysophospholipase L2 (2-acylglycerophosphotidate, n-C14:1) (EC 3.1.1.5), encoded by pldB.
- 2-hexadecanoyl-sn-glycerol 3-phosphate + H2O => Glycerol 3-phosphate + 2 H+ + Hexadecanoate (n-C16:0) in the cytosol. Lysophospholipase L2 (2-acylglycerophosphotidate, n-C16:0) (EC 3.1.1.5), encoded by pldB.
- 2-hexadec-9-enoyl-sn-glycerol 3-phosphate + H2O => Glycerol 3-phosphate + 2 H+ + Hexadecenoate (n-C16:1) in the cytosol. Lysophospholipase L2 (2-acylglycerophosphotidate, n-C16:1), encoded by pldB.
- 2-octadecanoyl-sn-glycerol 3-phosphate + H2O => Glycerol 3-phosphate + 2 H+ + Octadecanoate (n-C18:0) in the cytosol. Lysophospholipase L2 (2-acylglycerophosphotidate, n-C18:0) (EC 3.1.1.5), encoded by pldB.
- 2-octadec-11-enoyl-sn-glycerol 3-phosphate + H2O => Glycerol 3-phosphate + 2 H+ + Octadecenoate (n-C18:1) in the cytosol. Lysophospholipase L2 (2-acylglycerophosphotidate, n-C18:1), encoded by pldB.
- 2-Acyl-sn-glycero-3-phosphoethanolamine (n-C12:0) + H2O => Dodecanoate (n-C12:0) + Sn-Glycero-3-phosphoethanolamine + H+ in the cytosol. Lysophospholipase L2 (2-acylglycerophosphoethanolamine, n-C12:0), encoded by pldB.
- 2-Acyl-sn-glycero-3-phosphoethanolamine (n-C14:0) + H2O => Sn-Glycero-3-phosphoethanolamine + H+ + Tetradecanoate (n-C14:0) in the cytosol. Lysophospholipase L2 (2-acylglycerophosphoethanolamine, n-C14:0), encoded by pldB.
- 2-Acyl-sn-glycero-3-phosphoethanolamine (n-C14:1) + H2O => Sn-Glycero-3-phosphoethanolamine + H+ + Tetradecenoate (n-C14:1) in the cytosol. Lysophospholipase L2 (2-acylglycerophosphoethanolamine, n-C14:1), encoded by pldB.
- 2-Acyl-sn-glycero-3-phosphoethanolamine (n-C16:0) + H2O => Sn-Glycero-3-phosphoethanolamine + H+ + Hexadecanoate (n-C16:0) in the cytosol. Lysophospholipase L2 (2-acylglycerophosphoethanolamine, n-C16:0) (EC 3.1.1.5), encoded by pldB.
- 2-Acyl-sn-glycero-3-phosphoethanolamine (n-C16:1) + H2O => Sn-Glycero-3-phosphoethanolamine + H+ + Hexadecenoate (n-C16:1) in the cytosol. Lysophospholipase L2 (2-acylglycerophosphoethanolamine, n-C16:1), encoded by pldB.
- 2-Acyl-sn-glycero-3-phosphoethanolamine (n-C18:0) + H2O => Sn-Glycero-3-phosphoethanolamine + H+ + Octadecanoate (n-C18:0) in the cytosol. Lysophospholipase L2 (2-acylglycerophosphoethanolamine, n-C18:0) (EC 3.1.1.5), encoded by pldB.
- 2-Acyl-sn-glycero-3-phosphoethanolamine (n-C18:1) + H2O => Sn-Glycero-3-phosphoethanolamine + H+ + Octadecenoate (n-C18:1) in the cytosol. Lysophospholipase L2 (2-acylglycerophosphoethanolamine, n-C18:1), encoded by pldB.
- 2-Acyl-sn-glycero-3-phosphoglycerol (n-C12:0) + H2O => Dodecanoate (n-C12:0) + Glycerophosphoglycerol + H+ in the cytosol. Lysophospholipase L2 (2-acylglycerophosphoglycerol, n-C12:0), encoded by pldB.
- 2-Acyl-sn-glycero-3-phosphoglycerol (n-C14:0) + H2O => Glycerophosphoglycerol + H+ + Tetradecanoate (n-C14:0) in the cytosol. Lysophospholipase L2 (2-acylglycerophosphoglycerol, n-C14:0), encoded by pldB.
- 2-Acyl-sn-glycero-3-phosphoglycerol (n-C14:1) + H2O => Glycerophosphoglycerol + H+ + Tetradecenoate (n-C14:1) in the cytosol. Lysophospholipase L2 (2-acylglycerophosphoglycerol, n-C14:1), encoded by pldB.
- 2-Acyl-sn-glycero-3-phosphoglycerol (n-C16:0) + H2O => Glycerophosphoglycerol + H+ + Hexadecanoate (n-C16:0) in the cytosol. Lysophospholipase L2 (2-acylglycerophosphoglycerol, n-C16:0), encoded by pldB.
- 2-Acyl-sn-glycero-3-phosphoglycerol (n-C16:1) + H2O => Glycerophosphoglycerol + H+ + Hexadecenoate (n-C16:1) in the cytosol. Lysophospholipase L2 (2-acylglycerophosphoglycerol, n-C16:1), encoded by pldB.
- 2-Acyl-sn-glycero-3-phosphoglycerol (n-C18:0) + H2O => Glycerophosphoglycerol + H+ + Octadecanoate (n-C18:0) in the cytosol. Lysophospholipase L2 (2-acylglycerophosphoglycerol, n-C18:0), encoded by pldB.
- 2-Acyl-sn-glycero-3-phosphoglycerol (n-C18:1) + H2O => Glycerophosphoglycerol + H+ + Octadecenoate (n-C18:1) in the cytosol. Lysophospholipase L2 (2-acylglycerophosphoglycerol, n-C18:1), encoded by pldB.
- H2O + Phosphatidylglycerophosphate (didodecanoyl, n-C12:0) => Phosphatidylglycerol (didodecanoyl, n-C12:0) + Phosphate in the periplasm. Phosphatidylglycerol phosphate phosphatase (periplasm, n-C14:0) (EC 3.1.3.27), encoded by pgpA or pgpB.
- 2 Phosphatidylglycerol (didodecanoyl, n-C12:0) <=> Cardiolipin (tetradodecanoyl, n-C12:0) + Glycerol in the periplasm. Cardiolipin synthase (periplasmic, n-C12:0), encoded by clsB or clsA.
- Cardiolipin (tetradodecanoyl, n-C12:0) + H2O => H+ + 1,2-didodecanoyl-sn-glycerol 3-phosphate + Phosphatidylglycerol (didodecanoyl, n-C12:0) in the periplasm. Cardiolipin hydrolase (periplasm, n-C12:0), no gene assigned.
- H2O + 1,2-didodecanoyl-sn-glycerol 3-phosphate => 1,2-Diacyl-sn-glycerol (didodecanoyl, n-C12:0) + Phosphate in the periplasm. Phosphatidate phosphatase (periplasmic, n-C12:0), encoded by pgpB.
- H2O + 1,2-didodecanoyl-sn-glycerol 3-phosphate => 2-dodecanoyl-sn-glycerol 3-phosphate + Dodecanoate (n-C12:0) in the periplasm. Phospholipase A1 (phosphatidate, n-C12:0) (periplasm) (EC 3.1.1.32), encoded by pldA.
- H2O + 1,2-didodecanoyl-sn-glycerol 3-phosphate => 1-dodecanoyl-sn-glycerol 3-phosphate + Dodecanoate (n-C12:0) + H+ in the periplasm. Phospholipase A2 (phosphatidate, n-C12:0) (periplasm) (EC 3.1.1.4), encoded by pldA.
- 1-dodecanoyl-sn-glycerol 3-phosphate + H2O => Dodecanoate (n-C12:0) + Glycerol 3-phosphate + H+ in the periplasm. Lysophospholipase L1 (2-acylglycerophosphotidate, n-C12:0) (periplasm) (EC 3.1.1.5), encoded by tesA.
- H2O + Phosphatidylglycerol (didodecanoyl, n-C12:0) => 2-Acyl-sn-glycero-3-phosphoglycerol (n-C12:0) + Dodecanoate (n-C12:0) + H+ in the periplasm. Phospholipase A1 (phosphatidylglycerol, n-C12:0) (periplasm), encoded by pldA.
- H2O + Phosphatidylglycerol (didodecanoyl, n-C12:0) => 1-Acyl-sn-glycero-3-phosphoglycerol (n-C12:0) + Dodecanoate (n-C12:0) + H+ in the periplasm. Phospholipase A2 (phosphatidylglycerol, n-C12:0) (periplasm), encoded by pldA.
- 1-Acyl-sn-glycero-3-phosphoglycerol (n-C12:0) + H2O => Dodecanoate (n-C12:0) + Glycerophosphoglycerol + H+ in the periplasm. Lysophospholipase L1 (2-acylglycerophosphoglycerol, n-C12:0) (periplasm), encoded by tesA.
- Glycerophosphoglycerol + H2O => Glycerol 3-phosphate + Glycerol + H+ in the periplasm. Glycerophosphodiester phosphodiesterase (Glycerophosphoglycerol) (EC 3.1.4.46), encoded by glpQ.
- 2 Phosphatidylglycerol (ditetradecanoyl, n-C14:0) <=> Cardiolipin (tetratetradecanoyl, n-C14:0) + Glycerol in the periplasm. Cardiolipin synthase (periplasmic, n-C14:0), encoded by clsA or clsB.
- Cardiolipin (tetratetradecanoyl, n-C14:0) + H2O => H+ + 1,2-ditetradecanoyl-sn-glycerol 3-phosphate + Phosphatidylglycerol (ditetradecanoyl, n-C14:0) in the periplasm. Cardiolipin hydrolase (periplasm, n-C14:0), no gene assigned.
- H2O + 1,2-ditetradecanoyl-sn-glycerol 3-phosphate => 1,2-Diacyl-sn-glycerol (ditetradecanoyl, n-C14:0) + Phosphate in the periplasm. Phosphatidate phosphatase (periplasmic, n-C14:0), encoded by pgpB.
- H2O + 1,2-ditetradecanoyl-sn-glycerol 3-phosphate => 2-tetradecanoyl-sn-glycerol 3-phosphate + Tetradecanoate (n-C14:0) in the periplasm. Phospholipase A1 (phosphatidate, n-C14:0) (periplasm) (EC 3.1.1.32), encoded by pldA.
- H2O + 1,2-ditetradecanoyl-sn-glycerol 3-phosphate => 1-tetradecanoyl-sn-glycerol 3-phosphate + H+ + Tetradecanoate (n-C14:0) in the periplasm. Phospholipase A2 (phosphatidate, n-C14:0) (periplasm) (EC 3.1.1.4), encoded by pldA.
- 1-tetradecanoyl-sn-glycerol 3-phosphate + H2O => Glycerol 3-phosphate + H+ + Tetradecanoate (n-C14:0) in the periplasm. Lysophospholipase L1 (2-acylglycerophosphotidate, n-C14:0) (periplasm) (EC 3.1.1.5), encoded by tesA.
- H2O + Phosphatidylglycerol (ditetradecanoyl, n-C14:0) => 2-Acyl-sn-glycero-3-phosphoglycerol (n-C14:0) + H+ + Tetradecanoate (n-C14:0) in the periplasm. Phospholipase A1 (phosphatidylglycerol, n-C14:0) (periplasm), encoded by pldA.
- H2O + Phosphatidylglycerol (ditetradecanoyl, n-C14:0) => 1-Acyl-sn-glycero-3-phosphoglycerol (n-C14:0) + H+ + Tetradecanoate (n-C14:0) in the periplasm. Phospholipase A2 (phosphatidylglycerol, n-C14:0) (periplasm), encoded by pldA.
- 1-Acyl-sn-glycero-3-phosphoglycerol (n-C14:0) + H2O => Glycerophosphoglycerol + H+ + Tetradecanoate (n-C14:0) in the periplasm. Lysophospholipase L1 (2-acylglycerophosphoglycerol, n-C14:0) (periplasm), encoded by tesA.
- 2 Phosphatidylglycerol (ditetradec-7-enoyl, n-C14:1) <=> Cardiolipin (tetratetradec-7-enoyl, n-C14:1) + Glycerol in the periplasm. Cardiolipin synthase (periplasmic, n-C14:1), encoded by clsA or clsB.
- Cardiolipin (tetratetradec-7-enoyl, n-C14:1) + H2O => H+ + 1,2-ditetradec-7-enoyl-sn-glycerol 3-phosphate + Phosphatidylglycerol (ditetradec-7-enoyl, n-C14:1) in the periplasm. Cardiolipin hydrolase (periplasm, n-C14:1), no gene assigned.
- H2O + 1,2-ditetradec-7-enoyl-sn-glycerol 3-phosphate => 1,2-Diacyl-sn-glycerol (ditetradec-7-enoyl, n-C14:1) + Phosphate in the periplasm. Phosphatidate phosphatase (periplasmic, n-C14:1), encoded by pgpB.
- H2O + 1,2-ditetradec-7-enoyl-sn-glycerol 3-phosphate => 2-tetradec-7-enoyl-sn-glycerol 3-phosphate + Tetradecenoate (n-C14:1) in the periplasm. Phospholipase A1 (phosphatidate, n-C14:1) (periplasm) (EC 3.1.1.32), encoded by pldA.
- H2O + 1,2-ditetradec-7-enoyl-sn-glycerol 3-phosphate => 1-tetradec-7-enoyl-sn-glycerol 3-phosphate + H+ + Tetradecenoate (n-C14:1) in the periplasm. Phospholipase A2 (phosphatidate, n-C14:1) (periplasm) (EC 3.1.1.4), encoded by pldA.
- 1-tetradec-7-enoyl-sn-glycerol 3-phosphate + H2O => Glycerol 3-phosphate + H+ + Tetradecenoate (n-C14:1) in the periplasm. Lysophospholipase L1 (2-acylglycerophosphotidate, n-C14:1) (periplasm) (EC 3.1.1.5), encoded by tesA.
- H2O + Phosphatidylglycerol (ditetradec-7-enoyl, n-C14:1) => 2-Acyl-sn-glycero-3-phosphoglycerol (n-C14:1) + H+ + Tetradecenoate (n-C14:1) in the periplasm. Phospholipase A1 (phosphatidylglycerol, n-C14:1) (periplasm), encoded by pldA.
- H2O + Phosphatidylglycerol (ditetradec-7-enoyl, n-C14:1) => 1-Acyl-sn-glycero-3-phosphoglycerol (n-C14:1) + H+ + Tetradecenoate (n-C14:1) in the periplasm. Phospholipase A2 (phosphatidylglycerol, n-C14:1) (periplasm), encoded by pldA.
- 1-Acyl-sn-glycero-3-phosphoglycerol (n-C14:1) + H2O => Glycerophosphoglycerol + H+ + Tetradecenoate (n-C14:1) in the periplasm. Lysophospholipase L1 (2-acylglycerophosphoglycerol, n-C14:1) (periplasm), encoded by tesA.
- 2 Phosphatidylglycerol (dihexadecanoyl, n-C16:0) <=> Cardiolipin (tetrahexadecanoyl, n-C16:0) + Glycerol in the periplasm. Cardiolipin synthase (periplasmic, n-C16:0), encoded by clsB or clsA.
- Cardiolipin (tetrahexadecanoyl, n-C16:0) + H2O => H+ + 1,2-dihexadecanoyl-sn-glycerol 3-phosphate + Phosphatidylglycerol (dihexadecanoyl, n-C16:0) in the periplasm. Cardiolipin hydrolase (periplasm, n-C16:0), no gene assigned.
- H2O + 1,2-dihexadecanoyl-sn-glycerol 3-phosphate => 1,2-Diacyl-sn-glycerol (dihexadecanoyl, n-C16:0) + Phosphate in the periplasm. Phosphatidate phosphatase (periplasmic, n-C16:0) (EC 3.1.3.4), encoded by pgpB.
- H2O + 1,2-dihexadecanoyl-sn-glycerol 3-phosphate => 2-hexadecanoyl-sn-glycerol 3-phosphate + Hexadecanoate (n-C16:0) in the periplasm. Phospholipase A1 (phosphatidate, n-C16:0) (periplasm) (EC 3.1.1.32), encoded by pldA.
- H2O + 1,2-dihexadecanoyl-sn-glycerol 3-phosphate => 1-hexadecanoyl-sn-glycerol 3-phosphate + H+ + Hexadecanoate (n-C16:0) in the periplasm. Phospholipase A2 (phosphatidate, n-C16:0) (periplasm) (EC 3.1.1.4), encoded by pldA.
- 1-hexadecanoyl-sn-glycerol 3-phosphate + H2O => Glycerol 3-phosphate + H+ + Hexadecanoate (n-C16:0) in the periplasm. Lysophospholipase L1 (2-acylglycerophosphotidate, n-C16:0) (periplasm) (EC 3.1.1.5), encoded by tesA.
- Applipoprotein + Phosphatidylglycerol (dihexadecanoyl, n-C16:0) => 2-Acyl-sn-glycero-3-phosphoglycerol (n-C16:0) + Lipoprotein in the periplasm. Apolipoprotein N-acyltransferase (phosphatidylglycerol, periplasm), encoded by lpp and lnt.
- H2O + Phosphatidylglycerol (dihexadecanoyl, n-C16:0) => 2-Acyl-sn-glycero-3-phosphoglycerol (n-C16:0) + H+ + Hexadecanoate (n-C16:0) in the periplasm. Phospholipase A1 (phosphatidylglycerol, n-C16:0) (periplasm), encoded by pldA.
- H2O + Phosphatidylglycerol (dihexadecanoyl, n-C16:0) => 1-Acyl-sn-glycero-3-phosphoglycerol (n-C16:0) + H+ + Hexadecanoate (n-C16:0) in the periplasm. Phospholipase A2 (phosphatidylglycerol, n-C16:0) (periplasm), encoded by pldA.
- 1-Acyl-sn-glycero-3-phosphoglycerol (n-C16:0) + H2O => Glycerophosphoglycerol + H+ + Hexadecanoate (n-C16:0) in the periplasm. Lysophospholipase L1 (2-acylglycerophosphoglycerol, n-C16:0) (periplasm), encoded by tesA.
- 2 Phosphatidylglycerol (dihexadec-9-enoyl, n-C16:1) <=> Cardiolipin (tetrahexadec-9-enoyl, n-C16:1) + Glycerol in the periplasm. Cardiolipin synthase (periplasmic, n-C16:1), encoded by clsA or clsB.
- Cardiolipin (tetrahexadec-9-enoyl, n-C16:1) + H2O => H+ + 1,2-dihexadec-9-enoyl-sn-glycerol 3-phosphate + Phosphatidylglycerol (dihexadec-9-enoyl, n-C16:1) in the periplasm. Cardiolipin hydrolase (periplasm, n-C16:1), no gene assigned.
- H2O + 1,2-dihexadec-9-enoyl-sn-glycerol 3-phosphate => 1,2-Diacyl-sn-glycerol (dihexadec-9-enoyl, n-C16:1) + Phosphate in the periplasm. Phosphatidate phosphatase (periplasmic, n-C16:1), encoded by pgpB.
- H2O + 1,2-dihexadec-9-enoyl-sn-glycerol 3-phosphate => 2-hexadec-9-enoyl-sn-glycerol 3-phosphate + Hexadecenoate (n-C16:1) in the periplasm. Phospholipase A1 (phosphatidate, n-C16:1) (periplasm), encoded by pldA.
- H2O + 1,2-dihexadec-9-enoyl-sn-glycerol 3-phosphate => 1-hexadec-9-enoyl-sn-glycerol 3-phosphate + H+ + Hexadecenoate (n-C16:1) in the periplasm. Phospholipase A2 (phosphatidate, n-C16:1) (periplasm), encoded by pldA.
- 1-hexadec-9-enoyl-sn-glycerol 3-phosphate + H2O => Glycerol 3-phosphate + H+ + Hexadecenoate (n-C16:1) in the periplasm. Lysophospholipase L1 (2-acylglycerophosphotidate, n-C16:1) (periplasm), encoded by tesA.
- H2O + Phosphatidylglycerol (dihexadec-9-enoyl, n-C16:1) => 2-Acyl-sn-glycero-3-phosphoglycerol (n-C16:1) + H+ + Hexadecenoate (n-C16:1) in the periplasm. Phospholipase A1 (phosphatidylglycerol, n-C16:1) (periplasm), encoded by pldA.
- H2O + Phosphatidylglycerol (dihexadec-9-enoyl, n-C16:1) => 1-Acyl-sn-glycero-3-phosphoglycerol (n-C16:1) + H+ + Hexadecenoate (n-C16:1) in the periplasm. Phospholipase A2 (phosphatidylglycerol, n-C16:1) (periplasm), encoded by pldA.
- 1-Acyl-sn-glycero-3-phosphoglycerol (n-C16:1) + H2O => Glycerophosphoglycerol + H+ + Hexadecenoate (n-C16:1) in the periplasm. Lysophospholipase L1 (2-acylglycerophosphoglycerol, n-C16:1) (periplasm), encoded by tesA.
- 2 Phosphatidylglycerol (dioctadecanoyl, n-C18:0) <=> Cardiolipin (tetraoctadecanoyl, n-C18:0) + Glycerol in the periplasm. Cardiolipin synthase (periplasmic, n-C18:0), encoded by clsA or clsB.
- Cardiolipin (tetraoctadecanoyl, n-C18:0) + H2O => H+ + 1,2-dioctadecanoyl-sn-glycerol 3-phosphate + Phosphatidylglycerol (dioctadecanoyl, n-C18:0) in the periplasm. Cardiolipin hydrolase (periplasm, n-C18:0), no gene assigned.
- H2O + 1,2-dioctadecanoyl-sn-glycerol 3-phosphate => 1,2-Diacyl-sn-glycerol (dioctadecanoyl, n-C18:0) + Phosphate in the periplasm. Phosphatidate phosphatase (periplasmic, n-C18:0), encoded by pgpB.
- H2O + 1,2-dioctadecanoyl-sn-glycerol 3-phosphate => 2-octadecanoyl-sn-glycerol 3-phosphate + Octadecanoate (n-C18:0) in the periplasm. Phospholipase A1 (phosphatidate, n-C18:0) (periplasm) (EC 3.1.1.32), encoded by pldA.
- H2O + 1,2-dioctadecanoyl-sn-glycerol 3-phosphate => 1-octadecanoyl-sn-glycerol 3-phosphate + H+ + Octadecanoate (n-C18:0) in the periplasm. Phospholipase A2 (phosphatidate, n-C18:0) (periplasm) (EC 3.1.1.4), encoded by pldA.
- 1-octadecanoyl-sn-glycerol 3-phosphate + H2O => Glycerol 3-phosphate + H+ + Octadecanoate (n-C18:0) in the periplasm. Lysophospholipase L1 (2-acylglycerophosphotidate, n-C18:0) (periplasm) (EC 3.1.1.5), encoded by tesA.
- H2O + Phosphatidylglycerol (dioctadecanoyl, n-C18:0) => 2-Acyl-sn-glycero-3-phosphoglycerol (n-C18:0) + H+ + Octadecanoate (n-C18:0) in the periplasm. Phospholipase A1 (phosphatidylglycerol, n-C18:0) (periplasm), encoded by pldA.
- H2O + Phosphatidylglycerol (dioctadecanoyl, n-C18:0) => 1-Acyl-sn-glycero-3-phosphoglycerol (n-C18:0) + H+ + Octadecanoate (n-C18:0) in the periplasm. Phospholipase A2 (phosphatidylglycerol, n-C18:0) (periplasm), encoded by pldA.
- 1-Acyl-sn-glycero-3-phosphoglycerol (n-C18:0) + H2O => Glycerophosphoglycerol + H+ + Octadecanoate (n-C18:0) in the periplasm. Lysophospholipase L1 (2-acylglycerophosphoglycerol, n-C18:0) (periplasm), encoded by tesA.
- 2 Phosphatidylglycerol (dioctadec-11-enoyl, n-C18:1) <=> Cardiolipin (tetraoctadec-11-enoyl, n-C18:1) + Glycerol in the periplasm. Cardiolipin synthase (periplasmic, n-C18:1), encoded by clsA or clsB.
- Cardiolipin (tetraoctadec-11-enoyl, n-C18:1) + H2O => H+ + 1,2-dioctadec-11-enoyl-sn-glycerol 3-phosphate + Phosphatidylglycerol (dioctadec-11-enoyl, n-C18:1) in the periplasm. Cardiolipin hydrolase (periplasm, n-C18:1), no gene assigned.
- H2O + 1,2-dioctadec-11-enoyl-sn-glycerol 3-phosphate => 1,2-Diacyl-sn-glycerol (dioctadec-11-enoyl, n-C18:1) + Phosphate in the periplasm. Phosphatidate phosphatase (periplasmic, n-C18:1), encoded by pgpB.
- H2O + 1,2-dioctadec-11-enoyl-sn-glycerol 3-phosphate => 2-octadec-11-enoyl-sn-glycerol 3-phosphate + Octadecenoate (n-C18:1) in the periplasm. Phospholipase A1 (phosphatidate, n-C18:1) (periplasm), encoded by pldA.
- H2O + 1,2-dioctadec-11-enoyl-sn-glycerol 3-phosphate => 1-octadec-11-enoyl-sn-glycerol 3-phosphate + H+ + Octadecenoate (n-C18:1) in the periplasm. Phospholipase A2 (phosphatidate, n-C18:1) (periplasm), encoded by pldA.
- 1-octadec-11-enoyl-sn-glycerol 3-phosphate + H2O => Glycerol 3-phosphate + H+ + Octadecenoate (n-C18:1) in the periplasm. Lysophospholipase L1 (2-acylglycerophosphotidate, n-C18:1) (periplasm), encoded by tesA.
- H2O + Phosphatidylglycerol (dioctadec-11-enoyl, n-C18:1) => 2-Acyl-sn-glycero-3-phosphoglycerol (n-C18:1) + H+ + Octadecenoate (n-C18:1) in the periplasm. Phospholipase A1 (phosphatidylglycerol, n-C18:1) (periplasm), encoded by pldA.
- H2O + Phosphatidylglycerol (dioctadec-11-enoyl, n-C18:1) => 1-Acyl-sn-glycero-3-phosphoglycerol (n-C18:1) + H+ + Octadecenoate (n-C18:1) in the periplasm. Phospholipase A2 (phosphatidylglycerol, n-C18:1) (periplasm), encoded by pldA.
- 1-Acyl-sn-glycero-3-phosphoglycerol (n-C18:1) + H2O => Glycerophosphoglycerol + H+ + Octadecenoate (n-C18:1) in the periplasm. Lysophospholipase L1 (2-acylglycerophosphoglycerol, n-C18:1) (periplasm), encoded by tesA.
- H2O + Phosphatidylglycerophosphate (ditetradecanoyl, n-C14:0) => Phosphatidylglycerol (ditetradecanoyl, n-C14:0) + Phosphate in the periplasm. Phosphatidylglycerol phosphate phosphatase (periplasm, n-C14:0), encoded by pgpA or pgpB.
- H2O + Phosphatidylglycerophosphate (ditetradec-7-enoyl, n-C14:1) => Phosphatidylglycerol (ditetradec-7-enoyl, n-C14:1) + Phosphate in the periplasm. Phosphatidylglycerol phosphate phosphatase (periplasm, n-C14:1), encoded by pgpA or pgpB.
- H2O + Phosphatidylglycerophosphate (dihexadecanoyl, n-C16:0) => Phosphatidylglycerol (dihexadecanoyl, n-C16:0) + Phosphate in the periplasm. Phosphatidylglycerol phosphate phosphatase (periplasm, n-C16:0) (EC 3.1.3.27), encoded by pgpA or pgpB.
- H2O + Phosphatidylglycerophosphate (dihexadec-9-enoyl, n-C16:1) => Phosphatidylglycerol (dihexadec-9-enoyl, n-C16:1) + Phosphate in the periplasm. Phosphatidylglycerol phosphate phosphatase (periplasm, n-C16:1) (EC 3.1.3.27), encoded by pgpA or pgpB.
- H2O + Phosphatidylglycerophosphate (dioctadecanoyl, n-C18:0) => Phosphatidylglycerol (dioctadecanoyl, n-C18:0) + Phosphate in the periplasm. Phosphatidylglycerol phosphate phosphatase (periplasm, n-C18:0) (EC 3.1.3.27), encoded by pgpA or pgpB.
- H2O + Phosphatidylglycerophosphate (dioctadec-11-enoyl, n-C18:1) => Phosphatidylglycerol (dioctadec-11-enoyl, n-C18:1) + Phosphate in the periplasm. Phosphatidylglycerol phosphate phosphatase (periplasm, n-C18:1) (EC 3.1.3.27), encoded by pgpA or pgpB.
- H2O + Phosphatidylethanolamine (didodecanoyl, n-C12:0) => 2-Acyl-sn-glycero-3-phosphoethanolamine (n-C12:0) + Dodecanoate (n-C12:0) + H+ in the periplasm. Phospholipase A1 (phosphatidylethanolamine, n-C12:0) (periplasm), encoded by pldA.
- H2O + Phosphatidylethanolamine (ditetradecanoyl, n-C14:0) => 2-Acyl-sn-glycero-3-phosphoethanolamine (n-C14:0) + H+ + Tetradecanoate (n-C14:0) in the periplasm. Phospholipase A1 (phosphatidylethanolamine, n-C14:0) (periplasm), encoded by pldA.
- H2O + Phosphatidylethanolamine (ditetradec-7-enoyl, n-C14:1) => 2-Acyl-sn-glycero-3-phosphoethanolamine (n-C14:1) + H+ + Tetradecenoate (n-C14:1) in the periplasm. Phospholipase A1 (phosphatidylethanolamine, n-C14:1) (periplasm), encoded by pldA.
- H2O + Phosphatidylethanolamine (dihexadecanoyl, n-C16:0) => 2-Acyl-sn-glycero-3-phosphoethanolamine (n-C16:0) + H+ + Hexadecanoate (n-C16:0) in the periplasm. Phospholipase A1 (phosphatidylethanolamine, n-C16:0) (periplasm) (EC 3.1.1.32), encoded by pldA.
- H2O + Phosphatidylethanolamine (dihexadec-9enoyl, n-C16:1) => 2-Acyl-sn-glycero-3-phosphoethanolamine (n-C16:1) + H+ + Hexadecenoate (n-C16:1) in the periplasm. Phospholipase A1 (phosphatidylethanolamine, n-C16:1) (periplasm), encoded by pldA.
- H2O + Phosphatidylethanolamine (dioctadecanoyl, n-C18:0) => 2-Acyl-sn-glycero-3-phosphoethanolamine (n-C18:0) + H+ + Octadecanoate (n-C18:0) in the periplasm. Phospholipase A1 (phosphatidylethanolamine, n-C18:0) (periplasm) (EC 3.1.1.32), encoded by pldA.
- H2O + Phosphatidylethanolamine (dioctadec-11-enoyl, n-C18:1) => 2-Acyl-sn-glycero-3-phosphoethanolamine (n-C18:1) + H+ + Octadecenoate (n-C18:1) in the periplasm. Phospholipase A1 (phosphatidylethanolamine, n-C18:1) (periplasm), encoded by pldA.
- H2O + Phosphatidylethanolamine (didodecanoyl, n-C12:0) => 1-Acyl-sn-glycero-3-phosphoethanolamine (n-C12:0) + Dodecanoate (n-C12:0) + H+ in the periplasm. Phospholipase A2 (phosphatidylethanolamine, n-C12:0) (periplasm), encoded by pldA.
- 1-Acyl-sn-glycero-3-phosphoethanolamine (n-C12:0) + H2O => Dodecanoate (n-C12:0) + Sn-Glycero-3-phosphoethanolamine + H+ in the periplasm. Lysophospholipase L1 (2-acylglycerophosphoethanolamine, n-C12:0) (periplasm), encoded by tesA.
- Sn-Glycero-3-phosphoethanolamine + H2O => Ethanolamine + Glycerol 3-phosphate + H+ in the periplasm. Glycerophosphodiester phosphodiesterase (Glycerophosphoethanolamine) (EC 3.1.4.2, 3.1.4.46), encoded by glpQ.
- H2O + Phosphatidylethanolamine (ditetradecanoyl, n-C14:0) => 1-Acyl-sn-glycero-3-phosphoethanolamine (n-C14:0) + H+ + Tetradecanoate (n-C14:0) in the periplasm. Phospholipase A2 (phosphatidylethanolamine, n-C14:0) (periplasm), encoded by pldA.
- 1-Acyl-sn-glycero-3-phosphoethanolamine (n-C14:0) + H2O => Sn-Glycero-3-phosphoethanolamine + H+ + Tetradecanoate (n-C14:0) in the periplasm. Lysophospholipase L1 (2-acylglycerophosphoethanolamine, n-C14:0) (periplasm), encoded by tesA.
- H2O + Phosphatidylethanolamine (ditetradec-7-enoyl, n-C14:1) => 1-Acyl-sn-glycero-3-phosphoethanolamine (n-C14:1) + H+ + Tetradecenoate (n-C14:1) in the periplasm. Phospholipase A2 (phosphatidylethanolamine, n-C14:1) (periplasm), encoded by pldA.
- 1-Acyl-sn-glycero-3-phosphoethanolamine (n-C14:1) + H2O => Sn-Glycero-3-phosphoethanolamine + H+ + Tetradecenoate (n-C14:1) in the periplasm. Lysophospholipase L1 (2-acylglycerophosphoethanolamine, n-C14:1) (periplasm), encoded by tesA.
- H2O + Phosphatidylethanolamine (dihexadecanoyl, n-C16:0) => 1-Acyl-sn-glycero-3-phosphoethanolamine (n-C16:0) + H+ + Hexadecanoate (n-C16:0) in the periplasm. Phospholipase A2 (phosphatidylethanolamine, n-C16:0) (periplasm), encoded by pldA.
- 1-Acyl-sn-glycero-3-phosphoethanolamine (n-C16:0) + H2O => Sn-Glycero-3-phosphoethanolamine + H+ + Hexadecanoate (n-C16:0) in the periplasm. Lysophospholipase L1 (2-acylglycerophosphoethanolamine, n-C16:0) (periplasm), encoded by tesA.
- H2O + Phosphatidylethanolamine (dihexadec-9enoyl, n-C16:1) => 1-Acyl-sn-glycero-3-phosphoethanolamine (n-C16:1) + H+ + Hexadecenoate (n-C16:1) in the periplasm. Phospholipase A2 (phosphatidylethanolamine, n-C16:1) (periplasm), encoded by pldA.
- 1-Acyl-sn-glycero-3-phosphoethanolamine (n-C16:1) + H2O => Sn-Glycero-3-phosphoethanolamine + H+ + Hexadecenoate (n-C16:1) in the periplasm. Lysophospholipase L1 (2-acylglycerophosphoethanolamine, n-C16:1) (periplasm), encoded by tesA.
- H2O + Phosphatidylethanolamine (dioctadecanoyl, n-C18:0) => 1-Acyl-sn-glycero-3-phosphoethanolamine (n-C18:0) + H+ + Octadecanoate (n-C18:0) in the periplasm. Phospholipase A2 (phosphatidylethanolamine, n-C18:0) (periplasm), encoded by pldA.
- 1-Acyl-sn-glycero-3-phosphoethanolamine (n-C18:0) + H2O => Sn-Glycero-3-phosphoethanolamine + H+ + Octadecanoate (n-C18:0) in the periplasm. Lysophospholipase L1 (2-acylglycerophosphoethanolamine, n-C18:0) (periplasm), encoded by tesA.
- H2O + Phosphatidylethanolamine (dioctadec-11-enoyl, n-C18:1) => 1-Acyl-sn-glycero-3-phosphoethanolamine (n-C18:1) + H+ + Octadecenoate (n-C18:1) in the periplasm. Phospholipase A2 (phosphatidylethanolamine, n-C18:1) (periplasm), encoded by pldA.
- 1-Acyl-sn-glycero-3-phosphoethanolamine (n-C18:1) + H2O => Sn-Glycero-3-phosphoethanolamine + H+ + Octadecenoate (n-C18:1) in the periplasm. Lysophospholipase L1 (2-acylglycerophosphoethanolamine, n-C18:1) (periplasm), encoded by tesA.